AGORA2 Lactobacillus crispatus MV 3A US: Phenylalanine metabolism
Organism: Lactobacillus crispatus MV 3A US
3 reactions and 3 genes.
Reactions are grouped by the subsystem they have in other AGORA2 strains.

1. L-arogenate:2-oxoglutarate aminotransferase (LARGNAT), EC 2.6.1.57
   L-Arogenate + Oxaloacetate <-> L-aspartate + Prephenate  (cytoplasm)
   Genes: 575597.3.1314_18.peg

2. Phenylalanine Transaminase (PHETA1), EC 2.6.1.1, 2.6.1.42, 2.6.1.5, 2.6.1.57, 2.6.1.58, 2.6.1.9
   2-Oxoglutarate + L-phenylalanine <-> L-glutamate + keto-phenylpyruvate  (cytoplasm)
   Genes: 575597.3.1314_18.peg

3. L-Phenylalanine Carboxy-Lyase (PHYCBOXL), EC 4.1.1.28, 4.1.1.53
   H+ + L-phenylalanine -> CO2 + 2-phenylethanamine  (cytoplasm)
   Genes: WP_005724718.1 or HMPREF0508_RS02690

Genes: 575597.3.1314_18.peg, WP_005724718.1, HMPREF0508_RS02690